Steroid biosynthesis in Haloferax volcanii (strain ATCC 29605 / DSM 3757 / JCM 8879 / NBRC 14742 / NCIMB 2012 / VKM B-1768 / DS2)
Subsystem of Path2Models BMID000000140545, a genome-scale metabolic model of Haloferax volcanii (strain ATCC 29605 / DSM 3757 / JCM 8879 / NBRC 14742 / NCIMB 2012 / VKM B-1768 / DS2). It holds 12 reactions and 4 genes.
The model assigns no subsystems; reactions are grouped by the KEGG pathway of their KEGG reaction, so a group may be only a fragment of its pathway. Arrows are two-way because the pipeline did not curate directions.

reaction | equation | compartment | EC | gene rule | PMID
farnesyl-diphosphate:farnesyl-diphosphate farnesyltransferase | 2 Farnesyl diphosphate <=> diphosphate(3-) + presqualene diphosphate | intracellular | 2.5.1.-, 2.5.1.103, 2.5.1.21, 2.5.1.96 | HVO_RS10175 [HVO_1139] or MetaCyc_GCOK_1143_MONOMER | -
presqualene-diphosphate diphosphate-lyase (reducing, squalene-forming) | H(+) + presqualene diphosphate + NADPH <=> diphosphate(3-) + squalene + NADP(+) | intracellular | 1.3.1.-, 1.3.1.96, 2.5.1.21 | HVO_RS10175 [HVO_1139] or MetaCyc_GCOK_1143_MONOMER | -
R07483 | H(+) + NADPH + 4α-methyl-5α-ergosta-8,14,24(28)-trien-3β-ol <=> NADP(+) + 4α-methyl-5α-ergosta-8,24-dien-3β-ol | intracellular | 1.3.1.70 | - | -
R07484 | 24-methylidenelophenol <=> 4α-methyl-5α-ergosta-8,24-dien-3β-ol | intracellular | 5.3.3.5 | - | -
sterol,NADPH:oxygen oxidoreductase (14-methyl cleaving) | 4 H2O + formate + 3 NADP(+) + 4α-methyl-5α-ergosta-8,14,24(28)-trien-3β-ol <=> 2 H(+) + obtusifoliol + 3 dioxygen + 3 NADPH | intracellular | 1.14.13.70 | MetaCyc_GCOK_1561_MONOMER | -
Cycloeucalenol lyase (cyclopropane-decyclizing) | cycloeucalenol <=> obtusifoliol | intracellular | 5.5.1.9 | - | -
squalene,NADPH:oxygen oxidoreductase (2,3-epoxidizing) | H(+) + squalene + dioxygen + NADPH <=> (S)-2,3-epoxysqualene + H2O + NADP(+) | intracellular | 1.14.13.132, 1.14.99.7 | - | -
(S)-2,3-Epoxysqualene mutase (cyclizing, cycloartenol-forming) | (S)-2,3-epoxysqualene <=> cycloartenol | intracellular | 5.4.99.8 | - | -
R07481 | H(+) + S-adenosyl-L-homocysteine + 24-methylenecycloartanol <=> cycloartenol + S-adenosyl-L-methionine | intracellular | 2.1.1.41 | MetaCyc_GCOK_19_MONOMER | -
S-Adenosyl-L-methionine:zymosterol C-methyltransferase | H(+) + fecosterol + S-adenosyl-L-homocysteine <=> S-adenosyl-L-methionine + zymosterol | intracellular | 2.1.1.41 | MetaCyc_GCOK_19_MONOMER | -
S-adenosyl-L-methionine:24-methylenelophenol C-methyltransferase | H(+) + S-adenosyl-L-homocysteine + (Z)-24-ethylidenelophenol <=> S-adenosyl-L-methionine + 24-methylidenelophenol | intracellular | 2.1.1.143 | - | -
R07486 | 2 H(+) + 5-dehydroavenasterol <=> avenasterol | intracellular | 1.14.21.6, 1.3.3.- | - | -

Genes: HVO_RS10175, MetaCyc_GCOK_1143_MONOMER, MetaCyc_GCOK_19_MONOMER, MetaCyc_GCOK_1561_MONOMER